B_wexlerae (DriesClose/Validation-PaRMMoSaHN): phenyl adenosylcobamide biosynthesis from adenosylcobinamide-GDP
Organism: an organism or community that the file does not name
4 reactions and 1 gene.

1. alpha-ribazole 5-phosphate phosphatase, EC 3.1.3.73
   H2O + alpha-Ribazole 5'-phosphate -> Phosphate + alpha-Ribazole  (cytosol)

2. Adenosylcobalamin 5'-phosphate synthase, EC 2.7.8.26
   alpha-Ribazole + Adenosylcobinamide-GDP <-> H+ + GMP + Calomide  (cytosol)
   Genes: KMAKEL_18880

3. adenosylcobinamide-GDP ribazoletransferase, EC 2.7.8.26
   Adenosylcobinamide-GDP + N1-(5-Phospho-alpha-D-ribosyl)-5-hydroxybenzimidazole -> H+ + GMP + Coalpha-[alpha-(5-hydroxybenzimidazolyl)]-Cobeta-adenosylcobamide 5'-phosphate  (cytosol)
   Genes: KMAKEL_18880

4. adenosylcobalamin/?-ribazole phosphatase, EC 3.1.3.73
   H2O + Coalpha-[alpha-(5-hydroxybenzimidazolyl)]-Cobeta-adenosylcobamide 5'-phosphate -> Phosphate + Coalpha-[alpha-(5-hydroxybenzimidazolyl)]-Cobeta-adenosylcobamide  (cytosol)